A KEGG organism pathway
Organism: Helicobacter cinaedi CCUG 18818 = ATCC BAA-847 (Prokaryotes > Bacteria > Campylobacterota > Helicobacter)
Genes are placed on KEGG's reference pathway by orthology. The organism may not use every step.

Reaction sequence 1
1) GTP => (8S)-3',8-Cyclo-7,8-dihydroguanosine 5'-triphosphate. GTP + S-Adenosyl-L-methionine + Reduced acceptor <=> (8S)-3',8-Cyclo-7,8-dihydroguanosine 5'-triphosphate + 5'-Deoxyadenosine + L-Methionine + Acceptor (R09394, EC 4.1.99.22). Catalysed by GTP 3',8-cyclase: HCBAA847_0014, moaA (HCBAA847_0069).
2) (8S)-3',8-Cyclo-7,8-dihydroguanosine 5'-triphosphate => Precursor Z. (8S)-3',8-Cyclo-7,8-dihydroguanosine 5'-triphosphate + H2O <=> Precursor Z + Diphosphate (R11372, EC 4.6.1.17). Catalysed by cyclic pyranopterin monophosphate synthase: moaC (HCBAA847_1153).
3) Precursor Z => Molybdopterin. Precursor Z + 2 Thiocarboxy-[sulfur-carrier protein] <=> Molybdopterin + 2 Sulfur-carrier protein (R09395, EC 2.8.1.12). Catalysed by molybdopterin synthase catalytic subunit: HCBAA847_1150.
4) Molybdopterin => Adenylated molybdopterin. ATP + Molybdopterin <=> Diphosphate + Adenylated molybdopterin (R09726, EC 2.7.7.75). Catalysed by molybdopterin adenylyltransferase: mogA (HCBAA847_1152).
5) Adenylated molybdopterin => Molybdoenzyme molybdenum cofactor. Adenylated molybdopterin + Molybdate <=> Molybdoenzyme molybdenum cofactor + AMP + H2O (R09735, EC 2.10.1.1). Catalysed by molybdopterin molybdotransferase: moeA_1 (HCBAA847_1148), moeA_2 (HCBAA847_1890).

Reaction sequence 2 (genes listed for only part of it)
1) GTP => Formamidopyrimidine nucleoside triphosphate. GTP + H2O <=> Formamidopyrimidine nucleoside triphosphate (R00428, EC 3.5.4.16). Catalysed by GTP cyclohydrolase IA: folE (HCBAA847_1134); GTP cyclohydrolase I: HCBAA847_0270.
2) Formamidopyrimidine nucleoside triphosphate => 2,5-Diaminopyrimidine nucleoside triphosphate. Formamidopyrimidine nucleoside triphosphate + H2O <=> 2,5-Diaminopyrimidine nucleoside triphosphate + Formate (R05046, EC 3.5.4.16). Catalysed by GTP cyclohydrolase IA: folE; GTP cyclohydrolase I: HCBAA847_0270.
3) 2,5-Diaminopyrimidine nucleoside triphosphate <=> 2,5-Diamino-6-(5'-triphosphoryl-3',4'-trihydroxy-2'-oxopentyl)-amino-4-oxopyrimidine (R05048, EC 3.5.4.16). Catalysed by GTP cyclohydrolase IA: folE; GTP cyclohydrolase I: HCBAA847_0270.
4) 2,5-Diamino-6-(5'-triphosphoryl-3',4'-trihydroxy-2'-oxopentyl)-amino-4-oxopyrimidine => 7,8-Dihydroneopterin 3'-triphosphate. 7,8-Dihydroneopterin 3'-triphosphate + H2O <=> 2,5-Diamino-6-(5'-triphosphoryl-3',4'-trihydroxy-2'-oxopentyl)-amino-4-oxopyrimidine (R04639, EC 3.5.4.16). Catalysed by GTP cyclohydrolase IA: folE; GTP cyclohydrolase I: HCBAA847_0270.
5) 7,8-Dihydroneopterin 3'-triphosphate => Dihydroneopterin phosphate. Reaction R04638. No gene is listed for this step.
6) Dihydroneopterin phosphate => 7,8-Dihydroneopterin. Reaction R04621. No gene is listed for this step.
7) 7,8-Dihydroneopterin => 6-(Hydroxymethyl)-7,8-dihydropterin. 7,8-Dihydroneopterin <=> Glycolaldehyde + 6-(Hydroxymethyl)-7,8-dihydropterin (R03504, EC 4.1.2.25). Catalysed by 7,8-dihydroneopterin aldolase/epimerase/oxygenase: HCBAA847_0200.
8) 6-(Hydroxymethyl)-7,8-dihydropterin => 6-Hydroxymethyl-7,8-dihydropterin diphosphate. ATP + 6-(Hydroxymethyl)-7,8-dihydropterin <=> AMP + 6-Hydroxymethyl-7,8-dihydropterin diphosphate (R03503, EC 2.7.6.3). Catalysed by 2-amino-4-hydroxy-6-hydroxymethyldihydropteridine diphosphokinase: HCBAA847_2338.
9) From the product of step 7: 6-(Hydroxymethyl)-7,8-dihydropterin => Dihydropteroate. 6-(Hydroxymethyl)-7,8-dihydropterin + 4-Aminobenzoate <=> Dihydropteroate + H2O (R03066, EC 2.5.1.15). Catalysed by dihydropteroate synthase: folP (HCBAA847_0280).
10) From the product of step 8: 6-Hydroxymethyl-7,8-dihydropterin diphosphate => Dihydropteroate. 6-Hydroxymethyl-7,8-dihydropterin diphosphate + 4-Aminobenzoate <=> Diphosphate + Dihydropteroate (R03067, EC 2.5.1.15). Catalysed by dihydropteroate synthase: folP.
11) Dihydropteroate => Dihydrofolate. ATP + Dihydropteroate + L-Glutamate <=> ADP + Orthophosphate + Dihydrofolate (R02237, EC 6.3.2.12, 6.3.2.17). Catalysed by dihydrofolate synthase / folylpolyglutamate synthase: folC (HCBAA847_1386).
12) Dihydrofolate <=> Tetrahydrofolate. Reaction R00936 or R00939. No gene is listed for this step.

Further reactions
* GTP => 2,5-Diamino-6-(5-phospho-D-ribosylamino)pyrimidin-4(3H)-one. GTP + 4 H2O <=> Formate + 2,5-Diamino-6-(5-phospho-D-ribosylamino)pyrimidin-4(3H)-one + 2 Orthophosphate (R00425, EC 3.5.4.25). Catalysed by GTP cyclohydrolase II: ribA (HCBAA847_1147); 3,4-dihydroxy 2-butanone 4-phosphate synthase / GTP cyclohydrolase II: HCBAA847_0657.
* 7,8-Dihydroneopterin => 7,8-Dihydroxanthopterin. 7,8-Dihydroneopterin + Oxygen <=> 7,8-Dihydroxanthopterin + Formate + Glycolaldehyde (R11037, EC 1.13.11.81). Catalysed by 7,8-dihydroneopterin aldolase/epimerase/oxygenase: HCBAA847_0200.
* 7,8-Dihydroneopterin <=> 7,8-Dihydromonapterin (R11073, EC 5.1.99.8). Catalysed by 7,8-dihydroneopterin aldolase/epimerase/oxygenase: HCBAA847_0200.
* Tetrahydrofolate <=> THF-L-glutamate. ATP + Tetrahydrofolate + L-Glutamate <=> ADP + Orthophosphate + THF-L-glutamate (R00942, EC 6.3.2.17). Catalysed by dihydrofolate synthase / folylpolyglutamate synthase: folC.
* Molybdoenzyme molybdenum cofactor => Guanylyl molybdenum cofactor. Molybdoenzyme molybdenum cofactor + GTP <=> Guanylyl molybdenum cofactor + Diphosphate (R11581, EC 2.7.7.77). Catalysed by molybdenum cofactor guanylyltransferase: HCBAA847_0070.
* Chorismate => 4-Amino-4-deoxychorismate. Chorismate + L-Glutamine <=> 4-Amino-4-deoxychorismate + L-Glutamate (R01716, EC 2.6.1.85). Catalysed by para-aminobenzoate synthetase component II: HCBAA847_0619; para-aminobenzoate synthetase / 4-amino-4-deoxychorismate lyase: HCBAA847_0618.
* 4-Amino-4-deoxychorismate => 4-Aminobenzoate. 4-Amino-4-deoxychorismate <=> 4-Aminobenzoate + Pyruvate (R05553, EC 4.1.3.38). Catalysed by para-aminobenzoate synthetase / 4-amino-4-deoxychorismate lyase: HCBAA847_0618.
* THF-polyglutamate <=> THF-polyglutamate. ATP + THF-polyglutamate(n) + L-Glutamate <=> ADP + Orthophosphate + THF-polyglutamate(n+1) (R04241, EC 6.3.2.17). Catalysed by dihydrofolate synthase / folylpolyglutamate synthase: folC.

This pathway is Folate biosynthesis - Helicobacter cinaedi CCUG 18818 = ATCC BAA-847.
KEGG pathway hcb00790
Class: Metabolism > Metabolism of cofactors and vitamins

Modules complete in this genome
* Molybdenum cofactor biosynthesis, GTP => molybdenum cofactor (M00880)
